Purine metabolism in an organism or community that the file does not name
Subsystem of SRR9205657.asm1 (Gibbons-Lab/2021_microbiome_course_data), a genome-scale metabolic model of an organism or community that the file does not name. It holds 11 reactions and 7 genes.
The model file names no subsystems; reactions are grouped by the subsystem or pathway that their identifiers have in BiGG, VMH, KEGG or MetaCyc, so a group may be only a fragment of its pathway.

reaction | equation | compartment | EC | gene rule | PMID
AGPOP: DGTP:pyruvate 2-O-phosphotransferase, cytosol | DGDP + H+ + Phosphoenolpyruvate → DGTP + Pyruvate | cytosol | 2.7.1.40 | k141_29_75 | -
ANTDR | ATP + Reduced FMN → DATP + FMN C17H19N4O9P + H2O | cytosol | - | k141_136_14 | -
AP3S | ADP + ATP + 4 H+ → P1,P3-Bis(5-adenosyl) triphosphate + Diphosphate | cytosol | - | k141_41_53 | -
TPHAP | H2O + P1,P3-Bis(5-adenosyl) triphosphate → ADP + AMP + 5 H+ | cytosol | - | - | -
ATAH_1 | Allantoate + H2O ⇌ (-)-Ureidoglycolate + Urea | cytosol | - | - | -
DGNSK: Deoxyguanosine kinase | ATP + Deoxyguanosine → ADP + DGMP + H+ | cytosol | 2.7.1.113, 2.7.1.145, 2.7.1.74 | k141_137_9 | -
GDPDPKE | ATP + GTP + 6 H+ → AMP + PppGpp | cytosol | - | k141_122_222 | -
PPGPPDPE | H2O + PppGpp → GTP + 7 H+ + Diphosphate | cytosol | - | k141_122_222 | -
NDPK9: Nucleoside diphosphate kinase  ATPIDP | ATP + IDP ⇌ ADP + ITP | cytosol | 2.7.4.6 | k141_102_201 or k141_45_48 | -
RNTR2_2 | Reduced FMN + GTP → DGTP + FMN C17H19N4O9P + H2O | cytosol | - | k141_136_14 | -
r0280: DATP:pyruvate O2-phosphotransferase Purine metabolism EC:2.7.1.40 | DADP + H+ + Phosphoenolpyruvate → DATP + Pyruvate | cytosol | 2.7.1.40 | k141_29_75 | -

Genes: k141_29_75, k141_136_14, k141_41_53, k141_137_9, k141_122_222, k141_102_201, k141_45_48